A KEGG organism pathway
Organism: Clostridium botulinum A ATCC 3502 (Prokaryotes > Bacteria > Clostridia > Clostridium)
The steps and any description are KEGG's general ones. This genome's genes are matched to them by orthology.
Only part of this genome's gene assignments is listed here.

## Reactions
* L-Leucine <=> 4-Methyl-2-oxopentanoate. L-Leucine + 2-Oxoglutarate <=> 4-Methyl-2-oxopentanoate + L-Glutamate (R01090, EC 2.6.1.42). Catalysed by branched-chain amino acid aminotransferase: CBO2756.
* Enzyme N6-(dihydrolipoyl)lysine => Enzyme N6-(lipoyl)lysine. Enzyme N6-(dihydrolipoyl)lysine + NAD+ <=> Enzyme N6-(lipoyl)lysine + NADH + H+ (R07618, EC 1.8.1.4). Catalysed by dihydrolipoyl dehydrogenase: pdhD1 (CBO0700), acoL (CBO1634).
* (S)-2-Methylbutanoyl-CoA => 2-Methylbut-2-enoyl-CoA. (S)-2-Methylbutanoyl-CoA + Acceptor <=> 2-Methylbut-2-enoyl-CoA + Reduced acceptor (R03172, EC 1.3.8.1). Catalysed by butyryl-CoA dehydrogenase: bcd (CBO3199).
* Acetyl-CoA <=> Acetoacetyl-CoA. 2 Acetyl-CoA <=> CoA + Acetoacetyl-CoA (R00238, EC 2.3.1.9). Catalysed by acetyl-CoA C-acetyltransferase: thl (CBO3200).
* 2-Methylpropanoyl-CoA => 2-Methylprop-2-enoyl-CoA. 2-Methylpropanoyl-CoA + Acceptor <=> 2-Methylprop-2-enoyl-CoA + Reduced acceptor (R02661, EC 1.3.8.1). Catalysed by butyryl-CoA dehydrogenase: bcd.
* (S)-Methylmalonate semialdehyde => Methylmalonate. (S)-Methylmalonate semialdehyde + NAD+ + H2O <=> Methylmalonate + NADH + H+ (R03869, EC 1.2.1.3). Catalysed by aldehyde dehydrogenase (NAD+): aldH (CBO1099).
* L-Valine <=> 3-Methyl-2-oxobutanoic acid. L-Valine + 2-Oxoglutarate <=> 3-Methyl-2-oxobutanoic acid + L-Glutamate (R01214, EC 2.6.1.42). Catalysed by branched-chain amino acid aminotransferase: CBO2756.
* L-Isoleucine <=> (S)-3-Methyl-2-oxopentanoic acid. L-Isoleucine + 2-Oxoglutarate <=> (S)-3-Methyl-2-oxopentanoic acid + L-Glutamate (R02199, EC 2.6.1.42). Catalysed by branched-chain amino acid aminotransferase: CBO2756.

The pathway described above: Valine, leucine and isoleucine degradation - Clostridium botulinum A ATCC 3502
KEGG pathway cbo00280
Class: Metabolism > Amino acid metabolism
